Pathway: Endocytosis - Alteromonas sp. OM2203
KEGG pathway altz04144
Organism: Alteromonas sp. OM2203 (Prokaryotes > Bacteria > other Gammaproteobacteria > Alteromonas)
The steps and any description are KEGG's general ones. This genome's genes are matched to them by orthology.
Only part of this genome's gene assignments is listed here.
Class: Cellular Processes > Transport and catabolism

## Genes
* ACM0P2_16100: VTT domain-containing protein [K01115; EC 3.1.4.4]
